One subsystem of KBase model GCF_001050435.1, a genome-scale metabolic model of Levilactobacillus koreensis: 61 reactions and 31 genes.
The model file names no subsystems; reactions are grouped by the subsystem or pathway that their identifiers have in BiGG, VMH, KEGG or MetaCyc, so a group may be only a fragment of its pathway.

1. ATP:CMP phosphotransferase, EC 2.7.4.14, 2.7.4.25
   ATP + CMP + H+ <=> ADP + CDP  (cytosol)
   Genes: ABN16_RS12340

2. 2'-Deoxycytidine diphosphate:oxidized-thioredoxin 2'-oxidoreductase, EC 1.17.4.1
   CDP + trdrd => H2O + dCDP + trdox  (cytosol)
   Genes: ABN16_RS06240 and ABN16_RS01815 and ABN16_RS01820

3. ATP:dCDP phosphotransferase, EC 2.7.4.6
   ATP + dCDP <=> ADP + dCTP  (cytosol)
   Genes: ABN16_RS11760

4. dCTP:cytidine 5'-phosphotransferase, EC 2.7.1.48
   dCTP + Cytidine <=> CMP + H+ + dCDP  (cytosol)
   Genes: ABN16_RS13525

5. ATP:dCMP phosphotransferase, EC 2.7.4.14, 2.7.4.25
   ATP + H+ + dCMP <=> ADP + dCDP  (cytosol)
   Genes: ABN16_RS12340

6. dCTP:uridine 5'-phosphotransferase, EC 2.7.1.48
   Uridine + dCTP <=> H+ + UMP + dCDP  (cytosol)
   Genes: ABN16_RS13525

7. dATP:uridine 5'-phosphotransferase, EC 2.7.1.48
   dATP + Uridine <=> H+ + UMP + dADP  (cytosol)
   Genes: ABN16_RS13525

8. dTTP:uridine 5'-phosphotransferase, EC 2.7.1.48
   Uridine + TTP <=> H+ + UMP + dTDP  (cytosol)
   Genes: ABN16_RS13525

9. Uridine 5'-monophosphate phosphohydrolase, EC 3.1.3.5
   H2O + UMP => Phosphate + Uridine  (cytosol)
   Genes: ABN16_RS07095 and ABN16_RS03120

10. UTP:uridine 5'-phosphotransferase, EC 2.7.1.48
   UTP + Uridine <=> UDP + H+ + UMP  (cytosol)
   Genes: ABN16_RS13525

11. dGTP:uridine 5'-phosphotransferase, EC 2.7.1.48
   dGTP + Uridine <=> H+ + UMP + dGDP  (cytosol)
   Genes: ABN16_RS13525

12. GTP:uridine 5'-phosphotransferase, EC 2.7.1.48
   GTP + Uridine <=> GDP + H+ + UMP  (cytosol)
   Genes: ABN16_RS13525

13. ATP:uridine 5'-phosphotransferase, EC 2.7.1.48
   ATP + Uridine <=> ADP + H+ + UMP  (cytosol)
   Genes: ABN16_RS13525

14. dUTP:uridine 5'-phosphotransferase, EC 2.7.1.48
   Uridine + dUTP <=> H+ + UMP + dUDP  (cytosol)
   Genes: ABN16_RS13525

15. ITP:uridine 5'-phosphotransferase, EC 2.7.1.48
   ITP + Uridine <=> H+ + IDP + UMP  (cytosol)
   Genes: ABN16_RS13525

16. ITP:cytidine 5'-phosphotransferase, EC 2.7.1.48
   ITP + Cytidine <=> CMP + H+ + IDP  (cytosol)
   Genes: ABN16_RS12340

17. ATP:UMP phosphotransferase, EC 2.7.4.14, 2.7.4.22, 2.7.4.4
   ATP + H+ + UMP => ADP + UDP  (cytosol)

18. dUTP:cytidine 5'-phosphotransferase, EC 2.7.1.48
   dUTP + Cytidine <=> CMP + H+ + dUDP  (cytosol)
   Genes: ABN16_RS13525

19. ATP:dUDP phosphotransferase, EC 2.7.4.6
   ATP + dUDP <=> ADP + dUTP  (cytosol)
   Genes: ABN16_RS11760

20. dUTP nucleotidohydrolase, EC 3.6.1.19, 3.6.1.23
   H2O + dUTP => PPi + 2 H+ + dUMP  (cytosol)
   Genes: ABN16_RS01915

21. ATP:deoxyuridine 5'-phosphotransferase, EC 2.7.1.21
   ATP + Deoxyuridine <=> ADP + H+ + dUMP  (cytosol)
   Genes: ABN16_RS01000

22. 2'-Deoxyuridine 5'-monophosphate phosphohydrolase, EC 3.1.3.5
   H2O + dUMP => Phosphate + Deoxyuridine  (cytosol)
   Genes: ABN16_RS07095 and ABN16_RS03120

23. deoxyuridine:orthophosphate 2-deoxy-D-ribosyltransferase, EC 2.4.2.1, 2.4.2.23, 2.4.2.3
   Phosphate + Deoxyuridine <=> Uracil + deoxyribose-1-phosphate  (cytosol)
   Genes: ABN16_RS10570 or ABN16_RS10580

24. uracil hydro-lyase (adding D-ribose 5-phosphate;pseudouridine-5'-phosphate-forming), EC 3.2.-.-, 4.2.1.70
   Uracil + ribose-5-phosphate => H2O + Pseudouridine 5'-phosphate  (cytosol)
   Genes: (ABN16_RS10020 and ABN16_RS11955) or (ABN16_RS12770 and ABN16_RS12315)

25. UMP:diphosphate phospho-alpha-D-ribosyltransferase, EC 2.4.2.9
   Uracil + PRPP => PPi + H+ + UMP  (cytosol)
   Genes: ABN16_RS00970 and ABN16_RS12765

26. Uridine:phosphate alpha-D-ribosyltransferase, EC 2.4.2.2, 2.4.2.3
   Phosphate + Uridine <=> Uracil + Ribose 1-phosphate  (cytosol)
   Genes: ABN16_RS10580

27. Cytidine:orthophosphate alpha-D-ribosyltransferase, EC 2.4.2.2
   Phosphate + Cytidine <=> Cytosine + Ribose 1-phosphate  (cytosol)
   Genes: ABN16_RS10580

28. Cytosine aminohydrolase, EC 3.5.4.1
   H2O + H+ + Cytosine => NH3 + Uracil  (cytosol)
   Genes: ABN16_RS08505

29. 5,10-Methylenetetrahydrofolate:dUMP C-methyltransferase, EC 2.1.1.45
   5-10-Methylenetetrahydrofolate + dUMP => dTMP + Dihydrofolate  (cytosol)
   Genes: ABN16_RS12380

30. Thymidylate 5'-phosphohydrolase, EC 3.1.3.35, 3.1.3.5
   H2O + dTMP => Phosphate + Thymidine  (cytosol)
   Genes: ABN16_RS07095 and ABN16_RS03120

31. ATP:thymidine 5'-phosphotransferase, EC 2.7.1.21
   ATP + Thymidine <=> ADP + H+ + dTMP  (cytosol)
   Genes: ABN16_RS01000

32. ATP:dTMP phosphotransferase, EC 2.7.4.12, 2.7.4.13, 2.7.4.9
   ATP + H+ + dTMP <=> ADP + dTDP  (cytosol)
   Genes: ABN16_RS01775

33. dTTP:cytidine 5'-phosphotransferase, EC 2.7.1.48
   TTP + Cytidine <=> CMP + H+ + dTDP  (cytosol)
   Genes: ABN16_RS13525

34. ATP:dTDP phosphotransferase, EC 2.7.4.6
   ATP + dTDP <=> ADP + TTP  (cytosol)
   Genes: ABN16_RS11760

35. thymidine:phosphate deoxy-alpha-D-ribosyltransferase, EC 2.4.2.2, 2.4.2.4
   Phosphate + Thymidine => Thymine + deoxyribose-1-phosphate  (cytosol)

36. 5-Methylcytosine aminohydrolase, EC 3.5.4.1
   H2O + H+ + 5-Methylcytosine <=> NH3 + Thymine  (cytosol)
   Genes: ABN16_RS08505

37. dGTP:cytidine 5'-phosphotransferase, EC 2.7.1.48
   dGTP + Cytidine <=> CMP + H+ + dGDP  (cytosol)
   Genes: ABN16_RS13525

38. dATP:cytidine 5'-phosphotransferase, EC 2.7.1.48
   dATP + Cytidine <=> CMP + H+ + dADP  (cytosol)
   Genes: ABN16_RS13525

39. NADPH:oxidized-thioredoxin oxidoreductase, EC 1.6.4.5, 1.8.1.9
   NADPH + H+ + trdox <=> NADP + trdrd  (cytosol)
   Genes: ABN16_RS09030 and ABN16_RS01555

40. 2'-Deoxyuridine 5'-diphosphate:oxidized-thioredoxin 2'-oxidoreductase, EC 1.17.4.1
   UDP + trdrd => H2O + dUDP + trdox  (cytosol)
   Genes: ABN16_RS06240 and ABN16_RS01815 and ABN16_RS01820

41. ATP:CDP phosphotransferase, EC 2.7.4.6
   ATP + CDP <=> ADP + CTP  (cytosol)
   Genes: ABN16_RS11760

42. UTP:ammonia ligase(ADP-forming), EC 6.3.4.2
   ATP + NH3 + UTP <=> ADP + Phosphate + CTP + 2 H+  (cytosol)
   Genes: ABN16_RS02385

43. 2'-Deoxycytidine 5'-monophosphate phosphohydrolase, EC 3.1.3.-, 3.1.3.5
   H2O + dCMP => Phosphate + Deoxycytidine  (cytosol)
   Genes: ABN16_RS07095 and ABN16_RS03120

44. Deoxycytidine aminohydrolase, EC 3.5.4.14, 3.5.4.5
   H2O + H+ + Deoxycytidine => NH3 + Deoxyuridine  (cytosol)
   Genes: ABN16_RS07290

45. dCMP aminohydrolase, EC 3.5.4.12
   H2O + H+ + dCMP => NH3 + dUMP  (cytosol)
   Genes: ABN16_RS11585

46. 2',3'-Cyclic CMP 3'-nucleotidohydrolase, EC 3.1.4.16
   H2O + 2',3'-Cyclic CMP => H+ + 3'-CMP  (cytosol)
   Genes: ABN16_RS06570 and ABN16_RS03825

47. Cytidine-5'-monophosphate phosphohydrolase, EC 3.1.3.5, 3.1.3.91
   H2O + CMP => Phosphate + Cytidine  (cytosol)
   Genes: ABN16_RS07095 and ABN16_RS03120

48. GTP:cytidine 5'-phosphotransferase, EC 2.7.1.-, 2.7.1.48
   GTP + Cytidine <=> GDP + CMP + H+  (cytosol)
   Genes: ABN16_RS13525

49. ATP:cytidine 5'-phosphotransferase, EC 2.7.1.-, 2.7.1.213, 2.7.1.48
   ATP + Cytidine <=> ADP + CMP + H+  (cytosol)
   Genes: ABN16_RS13525

50. UTP:cytidine 5'-phosphotransferase, EC 2.7.1.48
   UTP + Cytidine <=> UDP + CMP + H+  (cytosol)
   Genes: ABN16_RS13525

51. Cytidine aminohydrolase, EC 3.5.4.5
   H2O + H+ + Cytidine => NH3 + Uridine  (cytosol)
   Genes: ABN16_RS07290

52. 2',3'-Cyclic UMP 3'-nucleotidohydrolase, EC 3.1.4.16
   H2O + 2',3'-Cyclic UMP => H+ + 3'-UMP  (cytosol)
   Genes: ABN16_RS06570 and ABN16_RS03825

53. P1,P4-bis(5'-uridyl)-tetraphosphate uridylohydrolase, EC 3.6.1.17
   H2O + UppppU => UTP + H+ + UMP  (cytosol)
   Genes: ABN16_RS12925

54. UTP:L-glutamine amido-ligase (ADP-forming), EC 6.3.4.2
   H2O + ATP + L-Glutamine + UTP => ADP + Phosphate + L-Glutamate + CTP + 2 H+  (cytosol)
   Genes: ABN16_RS02385

55. ATP:UDP phosphotransferase, EC 2.7.4.6
   ATP + UDP <=> ADP + UTP  (cytosol)
   Genes: ABN16_RS11760

56. hydrogen-carbonate:L-glutamine amido-ligase (ADP-forming, carbamate-phosphorylating), EC 6.3.5.5
   H2O + 2 ATP + L-Glutamine + H2CO3 => 2 ADP + Phosphate + L-Glutamate + 2 H+ + Carbamoylphosphate  (cytosol)
   Genes: ABN16_RS12760 and ABN16_RS12755

57. Carbamoyl-phosphate:L-aspartate carbamoyltransferase, EC 2.1.3.2
   L-Aspartate + Carbamoylphosphate => Phosphate + H+ + N-Carbamoyl-L-aspartate  (cytosol)

58. (S)-Dihydroorotate amidohydrolase, EC 3.5.2.3
   H+ + N-Carbamoyl-L-aspartate => H2O + S-Dihydroorotate  (cytosol)

59. (S)-dihydroorotate:fumarate oxidoreductase, EC 1.3.3.1, 1.3.98.1
   O2 + S-Dihydroorotate => H2O2 + Orotate  (cytosol)

60. Orotidine-5'-phosphate:diphosphate phospho-alpha-D-ribosyl-transferase, EC 2.4.2.10
   PRPP + Orotate => PPi + H+ + Orotidylic acid  (cytosol)

61. orotidine-5'-phosphate carboxy-lyase (UMP-forming), EC 4.1.1.23
   H+ + Orotidylic acid => CO2 + UMP  (cytosol)

Subsystem: Pyrimidine metabolism